# De Novo Triacylglycerol Biosynthesis TG(20:4(5Z,8Z,11Z,14Z)/20:4(8Z,11Z,14Z,17Z)/22:4(7Z,10Z,13Z,16Z)) (SMP0092078, PW093099)

Organism: Rattus norvegicus
Category: Metabolite Pathway / Metabolic
Propagated by homology from SMP0024937

## Summary
A triglyceride (TG, triacylglycerol, TAG, or triacylglyceride) is an ester derived from glycerol and three fatty acids. Triglycerides are the main constituents of body fat in humans and other animals, as well as vegetable fat. They are also present in the blood to enable the bidirectional transference of adipose fat and blood glucose from the liver, and are a major component of human skin oils (Wikipedia). De novo biosynthesis of triglycerides is also known as the phosphatidic acid pathway, and it is mainly associated with the liver and adipose tissue. All membrane-localized enzymes are coloured dark green in the image. First, dihydroxyacetone phosphate (or glycerone phosphate) from glycolysis is used by the cytosolic enzyme glycerol-3-phosphate dehydrogenase [NAD(+)] to synthesize sn-glycerol 3-phosphate. Second, the mitochondrial outer membrane enzyme glycerol-3-phosphate acyltransferase esterifies an acyl-group to the sn-1 position of sn-glycerol 3-phosphate to form 1-acyl-sn-glycerol 3-phosphate (lysophosphatidic acid or LPA). The next three steps are localized to the endoplasmic reticulum membrane. The enzyme 1-acyl-sn-glycerol-3-phosphate acyltransferase converts LPA into phosphatidic acid (1,2-diacyl-sn-glycerol 3-phosphate) by esterifying an acyl-group to the sn-2 position of the glycerol backbone. Next, magnesium-dependent phosphatidate phosphatase catalyzes the conversion of phosphatidic acid into diacylglycerol. Last, the enzyme diacylglycerol O-acyltransferase synthesizes triacylglycerol from diacylglycerol and a fatty acyl-CoA.

## Steps
1. NADH + Dihydroxyacetone phosphate + Hydrogen Ion => NAD + Glycerol 3-phosphate; enzyme: Glycerol-3-phosphate dehydrogenase [NAD(+)], cytoplasmic (Gpd1l)
2. Arachidonyl-CoA + Glycerol 3-phosphate => Coenzyme A + LPA(20:4(5Z,8Z,11Z,14Z)/0:0); enzyme: Glycerol-3-phosphate acyltransferase 2, mitochondrial (Gpat2)
3. Transport: LPA(20:4(5Z,8Z,11Z,14Z)/0:0) [Mitochondrial Outer Membrane] => LPA(20:4(5Z,8Z,11Z,14Z)/0:0) [Endoplasmic Reticulum Membrane]
4. LPA(20:4(5Z,8Z,11Z,14Z)/0:0) + Eicosatetraenoyl-CoA => Coenzyme A + PA(20:4(5Z,8Z,11Z,14Z)/20:4(8Z,11Z,14Z,17Z)); enzyme: 1-acylglycerol-3-phosphate O-acyltransferase 1
5. Water + PA(20:4(5Z,8Z,11Z,14Z)/20:4(8Z,11Z,14Z,17Z)) => DG(20:4(5Z,8Z,11Z,14Z)/20:4(8Z,11Z,14Z,17Z)/0:0) + Phosphate; enzyme: Lipin 2
6. DG(20:4(5Z,8Z,11Z,14Z)/20:4(8Z,11Z,14Z,17Z)/0:0) + Adrenoyl-CoA => Coenzyme A + TG(20:4(5Z,8Z,11Z,14Z)/20:4(8Z,11Z,14Z,17Z)/22:4(7Z,10Z,13Z,16Z)); enzyme: Diacylglycerol O-acyltransferase (Dgat1)

## Linked pathways
Glycolysis via Dihydroxyacetone phosphate

## Proteins
Glycerol-3-phosphate dehydrogenase [NAD(+)] (Gpd1l, D3ZAP9); Glycerol-3-phosphate acyltransferase 2, mitochondrial (Gpat2, D3ZI76); 1-acylglycerol-3-phosphate O-acyltransferase 1; Lipin 2; Diacylglycerol O-acyltransferase 1 (Dgat1, Q9ERM3)

## Metabolites
Adrenoyl-CoA; Arachidonyl-CoA; Coenzyme A; DG(20:4(5Z,8Z,11Z,14Z)/20:4(8Z,11Z,14Z,17Z)/0:0); Dihydroxyacetone phosphate; Eicosatetraenoyl-CoA; Glycerol 3-phosphate; Hydrogen Ion; LPA(20:4(5Z,8Z,11Z,14Z)/0:0); NAD; NADH; PA(20:4(5Z,8Z,11Z,14Z)/20:4(8Z,11Z,14Z,17Z)); Phosphate; TG(20:4(5Z,8Z,11Z,14Z)/20:4(8Z,11Z,14Z,17Z)/22:4(7Z,10Z,13Z,16Z)); Water

## References
PMID 15057822, PMID 22673903